Pathway: Sulfur cycle - Paraburkholderia acidiphila
KEGG pathway pacp01320
Organism: Paraburkholderia acidiphila (Prokaryotes > Bacteria > Betaproteobacteria > Paraburkholderia)
Genes are placed on KEGG's reference pathway by orthology. The organism may not use every step.
Class: Pathway map

Assimilatory sulfate reduction, sulfate => H2S (module M00176, complete in this genome):
Step 1: Sulfate => Adenylyl sulfate. ATP + Sulfate <=> Diphosphate + Adenylyl sulfate (R00529, EC 2.7.7.4). Catalysed by sulfate adenylyltransferase subunit 1: FAZ97_03565; sulfate adenylyltransferase subunit 2: cysD (FAZ97_03560).
Step 2: Adenylyl sulfate => 3'-Phosphoadenylyl sulfate. ATP + Adenylyl sulfate <=> ADP + 3'-Phosphoadenylyl sulfate (R00509, EC 2.7.1.25). Catalysed by adenylylsulfate kinase: cysC (FAZ97_03330).
Step 3: 3'-Phosphoadenylyl sulfate => Sulfite. Thioredoxin + 3'-Phosphoadenylyl sulfate <=> Thioredoxin disulfide + Sulfite + Adenosine 3',5'-bisphosphate (R02021, EC 1.8.4.8). Catalysed by phosphoadenosine phosphosulfate reductase: FAZ97_03555.
Step 4: Sulfite => Hydrogen sulfide. Hydrogen sulfide + 3 NADP+ + 3 H2O <=> Sulfite + 3 NADPH + 3 H+ (R00858, EC 1.8.1.2). Catalysed by sulfite reductase (NADPH) flavoprotein alpha-component: FAZ97_32985; sulfite reductase (NADPH) hemoprotein beta-component: FAZ97_03545, FAZ97_20430.

Modules complete in this genome:
* Assimilatory sulfate reduction, sulfate => H2S (M00176)
